Phenylalanine metabolism in Escherichia coli p0305293 8
Subsystem of AGORA2 Escherichia coli p0305293 8, a genome-scale metabolic model of Escherichia coli p0305293 8, version 2.01. It holds 27 reactions and 28 genes.

1. 3-hydroxycinnamate hydroxylase, EC 1.14.13.-
   3-hydroxycinnamic acid + H+ + NADH + O2 => 2,3-dihydroxicinnamic acid + H2O + NAD+  (cytosol)
   Genes: ECP03052938_RS03860

2. 3-(3-hydroxy-phenyl)propionate hydroxylase, EC 1.14.13.-
   3-(3-hydroxy-phenyl)propionate + H+ + NADH + O2 => 3-(2,3-Dihydroxyphenyl)propanoate + H2O + NAD+  (cytosol)
   Genes: ECP03052938_RS03860

3. Cinnamate dioxygenase, EC 1.14.12.19, 1.14.12.-
   trans-Cinnamate + H+ + NADH + O2 => cis-3-(3-carboxyethenyl)-3,5-cyclohexadiene-1,2-diol + NAD+  (cytosol)
   Genes: ECP03052938_RS15840 or ECP03052938_RS15845

4. 2,3-dihydroxycinnamate dehydrogenase, EC 1.3.1.87
   cis-3-(3-carboxyethenyl)-3,5-cyclohexadiene-1,2-diol + NAD+ => 2,3-dihydroxicinnamic acid + H+ + NADH  (cytosol)
   Genes: ECP03052938_RS15855

5. 3-deoxy-D-arabino-heptulosonate 7-phosphate synthetase, EC 4.1.2.15
   D-Erythrose 4-phosphate + H2O + Phosphoenolpyruvate => 2-Dehydro-3-deoxy-D-arabino-heptonate 7-phosphate + phosphate  (cytosol)
   Genes: (ECP03052938_RS05800 or ECP03052938_RS11425 or ECP03052938_RS16175) and unknown genes

6. 3-dehydroquinate synthase, EC 4.2.3.4
   2-Dehydro-3-deoxy-D-arabino-heptonate 7-phosphate => 3-Dehydroquinate + phosphate  (cytosol)
   Genes: ECP03052938_RS20510

7. 3-dehydroquinate dehydratase, irreversible, EC 4.2.1.10
   3-Dehydroquinate => 3-Dehydroshikimate + H2O  (cytosol)
   Genes: ECP03052938_RS11360

8. shikimate dehydrogenase, EC 1.1.1.25
   3-Dehydroshikimate + H+ + NADPH <=> NADP+ + Shikimate  (cytosol)
   Genes: ECP03052938_RS20220 or ECP03052938_RS11355

9. shikimate kinase, EC 2.7.1.71
   ATP + Shikimate => ADP + H+ + Shikimate 5-phosphate  (cytosol)
   Genes: 1116096.3.4079_1.peg

10. 3-phosphoshikimate 1-carboxyvinyltransferase, EC 2.5.1.19
   Phosphoenolpyruvate + Shikimate 5-phosphate <=> 5-O-(1-Carboxyvinyl)-3-phosphoshikimate + phosphate  (cytosol)
   Genes: 1116096.3.1363_6.peg

11. chorismate synthase, EC 4.2.3.5
   5-O-(1-Carboxyvinyl)-3-phosphoshikimate => chorismate + phosphate  (cytosol)
   Genes: 1116096.3.2958_9.peg

12. chorismate mutase, EC 5.4.99.5
   chorismate => Prephenate  (cytosol)
   Genes: 1116096.3.3210_10_13.peg or 1116096.3.3211_10_23.peg

13. L-arogenate:2-oxoglutarate aminotransferase, EC 2.6.1.57
   L-Arogenate + Oxaloacetate <=> L-aspartate + Prephenate  (cytosol)
   Genes: 1116096.3.1383_21.peg or 1116096.3.2599_20.peg or 1116096.3.4798_16.peg or 1116096.3.4971_21.peg

14. prephenate dehydratase, EC 4.2.1.51
   H+ + Prephenate => CO2 + H2O + keto-phenylpyruvate  (cytosol)
   Genes: 1116096.3.3210_10_13.peg

15. Phenylalanine Transaminase, EC 2.6.1.1, 2.6.1.42, 2.6.1.5, 2.6.1.57, 2.6.1.58, 2.6.1.9
   2-Oxoglutarate + L-phenylalanine <=> L-glutamate + keto-phenylpyruvate  (cytosol)
   Genes: 1116096.3.1383_21.peg or 1116096.3.2599_20.peg or 1116096.3.4798_16.peg or 1116096.3.4971_21.peg

16. Phenylpyruvate:Oxygen Oxidoreductase (Hydroxylating, Decarboxylating), EC 1.13.11.27
   O2 + keto-phenylpyruvate => 2-Hydroxyphenylacetate + CO2  (cytosol)
   Genes: ECP03052938_RS24965

17. 2-hydroxy-6-ketonona-2,4-dienedioic acid hydrolase, EC 3.7.1.-
   H2O + 2-Hydroxy-6-oxonona-2,4-diene-1,9-dioate => H+ + 2-Oxopent-4-enoate + Succinate  (cytosol)
   Genes: ECP03052938_RS03870

18. 2-oxopent-4-enoate hydratase, EC 4.2.1.80
   H2O + 2-Oxopent-4-enoate => 4-Hydroxy-2-oxopentanoate  (cytosol)
   Genes: ECP03052938_RS03875

19. 4-hydroxy-2-oxopentanoate aldolase, EC 4.1.3.39
   4-Hydroxy-2-oxopentanoate => Acetaldehyde + Pyruvate  (cytosol)
   Genes: ECP03052938_RS03885

20. 2-hydroxy-6-ketononotrienedioate hydrolase, EC 3.7.1.14
   H2O + 2-hydroxy-6-ketononatrienedioate => Fumarate + H+ + 2-Oxopent-4-enoate  (cytosol)
   Genes: ECP03052938_RS03870

21. Melilotate 3-monooxygenase, EC 1.14.13.4
   H+ + Melilotate + NADH + O2 => 3-(2,3-Dihydroxyphenyl)propanoate + H2O + NAD+  (cytosol)
   Genes: ECP03052938_RS03860

22. Phenylpropanoate Dioxygenase, EC 1.14.12.19
   H+ + NADH + O2 + Phenylpropanoate => cis-3-(3-carboxyethyl)-3,5-cyclohexadiene-1,2-diol + NAD+  (cytosol)
   Genes: ECP03052938_RS15840 or ECP03052938_RS15845 or (ECP03052938_RS15860 and ECP03052938_RS15850)

23. 2,3-dihydroxyphenylpropionate dehydrogenase, EC 1.3.1.87
   cis-3-(3-carboxyethyl)-3,5-cyclohexadiene-1,2-diol + NAD+ => 3-(2,3-Dihydroxyphenyl)propanoate + H+ + NADH  (cytosol)
   Genes: ECP03052938_RS15855

24. Phenylacetaldehyde:NAD+ Oxidoreductase Phenylalanine Metabolism Styrene Degradation, EC 1.2.1.5
   H2O + NAD+ + phenylacetaldehyde => 2 H+ + NADH + phenylacetate  (cytosol)
   Genes: ECP03052938_RS09510

25. Phenylacetate Coenzyme A Ligase, EC 6.2.1.30
   ATP + CoA + phenylacetate => AMP + phenylacetyl-CoA(4-) + Diphosphate  (cytosol)
   Genes: ECP03052938_RS09575

26. predicted multicomponent oxygenase/reductase subunit for phenylacetic acid degradation, EC 1.14.13.149
   H2O + O2 + phenylacetyl-CoA(4-) => cis-dihydrodiol derivative of phenylacetyl-CoA  (cytosol)

27. Beta-ketoadipyl-CoA thiolase, EC 2.3.1.16
   CoA + cis-dihydrodiol derivative of phenylacetyl-CoA + H2O => Acetyl-CoA + 3-hydroxyadipyl-CoA  (cytosol)

Genes: ECP03052938_RS03860, 1116096.3.3210_10_13.peg, 1116096.3.3211_10_23.peg, 1116096.3.2958_9.peg, ECP03052938_RS15840, ECP03052938_RS15845, ECP03052938_RS05800, ECP03052938_RS11425, ECP03052938_RS16175, ECP03052938_RS15855, ECP03052938_RS20510, ECP03052938_RS11360, ECP03052938_RS03870, ECP03052938_RS03885, 1116096.3.1383_21.peg, 1116096.3.2599_20.peg, 1116096.3.4798_16.peg, 1116096.3.4971_21.peg, ECP03052938_RS03875, ECP03052938_RS09575, ECP03052938_RS24965, ECP03052938_RS15860, ECP03052938_RS15850, 1116096.3.1363_6.peg, ECP03052938_RS20220, ECP03052938_RS11355, 1116096.3.4079_1.peg, ECP03052938_RS09510